One subsystem of Model Exported from COBRA Toolbox (emilpaulitz/PCM), a genome-scale metabolic model of an organism or community that the file does not name: 1302 reactions and 102 genes (part 8 of 19).

reaction | equation | compartment | EC | gene rule | PMID
photosystem II | 2 H2O, water [chloroplast] + 4 H+, proton [chloroplast] + 4 Photon [chloroplast] + 2 Plastoquinone-9 [chloroplast] -> O2, oxygen [chloroplast] + 4 H+, proton [thylakoidLumen] + 2 Plastoquinol-9 [chloroplast] | several | 1.10.3.9 | ATZin9_CG10440 and ATZin9_CG10800 and ATZin9_CG10860 and ATZin9_CG11140 and AtCg00070 and AtCg00080 and AtCg00220 and AtCg00270 and AtCg00300 and AtCg00550 and AtCg00560 and AtCg00570 and AtCg00580 and AtCg00690 and AtCg00700 and ATZin9_1G15510 and ATZin9_1G42340 and ATZin9_1G59980 and ATZin9_1G70640 and ATZin9_2G15290 and ATZin9_2G30920 and ATZin9_3G30300 and ATZin9_4G14790 and ATZin9_5G64690 | -
photosystem II | 2 H2O, water [chloroplast] + 4 H+, proton [chloroplast] + 4 Photon [chloroplast] + 2 Plastoquinone-9 [chloroplast] -> O2, oxygen [chloroplast] + 4 H+, proton [thylakoidLumen] + 2 Plastoquinol-9 [chloroplast] | several | 1.10.3.9 | ATZin9_CG10440 and ATZin9_CG10790 and ATZin9_CG10870 and ATZin9_CG11140 and AtCg00070 and AtCg00080 and AtCg00220 and AtCg00270 and AtCg00300 and AtCg00550 and AtCg00560 and AtCg00570 and AtCg00580 and AtCg00690 and AtCg00700 and ATZin9_1G15510 and ATZin9_1G42340 and ATZin9_1G59980 and ATZin9_1G70640 and ATZin9_2G15290 and ATZin9_2G30920 and ATZin9_3G30300 and ATZin9_4G14790 and ATZin9_5G64690 | -
photosystem II | 2 H2O, water [chloroplast] + 4 H+, proton [chloroplast] + 4 Photon [chloroplast] + 2 Plastoquinone-9 [chloroplast] -> O2, oxygen [chloroplast] + 4 H+, proton [thylakoidLumen] + 2 Plastoquinol-9 [chloroplast] | several | 1.10.3.9 | ATZin9_CG10440 and ATZin9_CG10790 and ATZin9_CG10800 and ATZin9_CG11200 and AtCg00070 and AtCg00080 and AtCg00220 and AtCg00270 and AtCg00300 and AtCg00550 and AtCg00560 and AtCg00570 and AtCg00580 and AtCg00690 and AtCg00700 and ATZin9_1G15510 and ATZin9_1G42340 and ATZin9_1G59980 and ATZin9_1G70640 and ATZin9_2G15290 and ATZin9_2G30920 and ATZin9_3G30300 and ATZin9_4G14790 and ATZin9_5G64690 | -
photosystem II | 2 H2O, water [chloroplast] + 4 H+, proton [chloroplast] + 4 Photon [chloroplast] + 2 Plastoquinone-9 [chloroplast] -> O2, oxygen [chloroplast] + 4 H+, proton [thylakoidLumen] + 2 Plastoquinol-9 [chloroplast] | several | 1.10.3.9 | ATZin9_CG10200 and ATZin9_CG10930 and ATZin9_CG10940 and ATZin9_CG11140 and AtCg00070 and AtCg00080 and AtCg00220 and AtCg00270 and AtCg00300 and AtCg00550 and AtCg00560 and AtCg00570 and AtCg00580 and AtCg00690 and AtCg00700 and ATZin9_1G15510 and ATZin9_1G42340 and ATZin9_1G59980 and ATZin9_1G70640 and ATZin9_2G15290 and ATZin9_2G30920 and ATZin9_3G30300 and ATZin9_4G14790 and ATZin9_5G64690 | -
photosystem II | 2 H2O, water [chloroplast] + 4 H+, proton [chloroplast] + 4 Photon [chloroplast] + 2 Plastoquinone-9 [chloroplast] -> O2, oxygen [chloroplast] + 4 H+, proton [thylakoidLumen] + 2 Plastoquinol-9 [chloroplast] | several | 1.10.3.9 | ATZin9_CG10200 and ATZin9_CG10870 and ATZin9_CG10930 and ATZin9_CG11200 and AtCg00070 and AtCg00080 and AtCg00220 and AtCg00270 and AtCg00300 and AtCg00550 and AtCg00560 and AtCg00570 and AtCg00580 and AtCg00690 and AtCg00700 and ATZin9_1G15510 and ATZin9_1G42340 and ATZin9_1G59980 and ATZin9_1G70640 and ATZin9_2G15290 and ATZin9_2G30920 and ATZin9_3G30300 and ATZin9_4G14790 and ATZin9_5G64690 | -
photosystem II | 2 H2O, water [chloroplast] + 4 H+, proton [chloroplast] + 4 Photon [chloroplast] + 2 Plastoquinone-9 [chloroplast] -> O2, oxygen [chloroplast] + 4 H+, proton [thylakoidLumen] + 2 Plastoquinol-9 [chloroplast] | several | 1.10.3.9 | ATZin9_CG10200 and ATZin9_CG10870 and ATZin9_CG10930 and ATZin9_CG11140 and AtCg00070 and AtCg00080 and AtCg00220 and AtCg00270 and AtCg00300 and AtCg00550 and AtCg00560 and AtCg00570 and AtCg00580 and AtCg00690 and AtCg00700 and ATZin9_1G15510 and ATZin9_1G42340 and ATZin9_1G59980 and ATZin9_1G70640 and ATZin9_2G15290 and ATZin9_2G30920 and ATZin9_3G30300 and ATZin9_4G28790 and ATZin9_5G64690 | -
photosystem II | 2 H2O, water [chloroplast] + 4 H+, proton [chloroplast] + 4 Photon [chloroplast] + 2 Plastoquinone-9 [chloroplast] -> O2, oxygen [chloroplast] + 4 H+, proton [thylakoidLumen] + 2 Plastoquinol-9 [chloroplast] | several | 1.10.3.9 | ATZin9_CG10200 and ATZin9_CG10860 and ATZin9_CG10940 and ATZin9_CG11200 and AtCg00070 and AtCg00080 and AtCg00220 and AtCg00270 and AtCg00300 and AtCg00550 and AtCg00560 and AtCg00570 and AtCg00580 and AtCg00690 and AtCg00700 and ATZin9_1G15510 and ATZin9_1G42340 and ATZin9_1G59980 and ATZin9_1G70640 and ATZin9_2G15290 and ATZin9_2G30920 and ATZin9_3G30300 and ATZin9_4G14790 and ATZin9_5G64690 | -
photosystem II | 2 H2O, water [chloroplast] + 4 H+, proton [chloroplast] + 4 Photon [chloroplast] + 2 Plastoquinone-9 [chloroplast] -> O2, oxygen [chloroplast] + 4 H+, proton [thylakoidLumen] + 2 Plastoquinol-9 [chloroplast] | several | 1.10.3.9 | ATZin9_CG10440 and ATZin9_CG10790 and ATZin9_CG10800 and ATZin9_CG11140 and AtCg00070 and AtCg00080 and AtCg00220 and AtCg00270 and AtCg00300 and AtCg00550 and AtCg00560 and AtCg00570 and AtCg00580 and AtCg00690 and AtCg00700 and ATZin9_1G15510 and ATZin9_1G42340 and ATZin9_1G59980 and ATZin9_1G70640 and ATZin9_2G15290 and ATZin9_2G30920 and ATZin9_3G30300 and ATZin9_4G14790 and ATZin9_5G64690 | -
photosystem II | 2 H2O, water [chloroplast] + 4 H+, proton [chloroplast] + 4 Photon [chloroplast] + 2 Plastoquinone-9 [chloroplast] -> O2, oxygen [chloroplast] + 4 H+, proton [thylakoidLumen] + 2 Plastoquinol-9 [chloroplast] | several | 1.10.3.9 | ATZin9_CG10200 and ATZin9_CG10870 and ATZin9_CG10930 and ATZin9_CG11140 and AtCg00070 and AtCg00080 and AtCg00220 and AtCg00270 and AtCg00300 and AtCg00550 and AtCg00560 and AtCg00570 and AtCg00580 and AtCg00690 and AtCg00700 and ATZin9_1G15510 and ATZin9_1G42340 and ATZin9_1G59980 and ATZin9_1G70640 and ATZin9_2G15290 and ATZin9_2G30920 and ATZin9_3G30300 and ATZin9_4G14790 and ATZin9_5G64690 | -
photosystem II | 2 H2O, water [chloroplast] + 4 H+, proton [chloroplast] + 4 Photon [chloroplast] + 2 Plastoquinone-9 [chloroplast] -> O2, oxygen [chloroplast] + 4 H+, proton [thylakoidLumen] + 2 Plastoquinol-9 [chloroplast] | several | 1.10.3.9 | ATZin9_CG10200 and ATZin9_CG10860 and ATZin9_CG10940 and ATZin9_CG11140 and AtCg00070 and AtCg00080 and AtCg00220 and AtCg00270 and AtCg00300 and AtCg00550 and AtCg00560 and AtCg00570 and AtCg00580 and AtCg00690 and AtCg00700 and ATZin9_1G15510 and ATZin9_1G42340 and ATZin9_1G59980 and ATZin9_1G70640 and ATZin9_2G15290 and ATZin9_2G30920 and ATZin9_3G30300 and ATZin9_4G14790 and ATZin9_5G64690 | -
photosystem II | 2 H2O, water [chloroplast] + 4 H+, proton [chloroplast] + 4 Photon [chloroplast] + 2 Plastoquinone-9 [chloroplast] -> O2, oxygen [chloroplast] + 4 H+, proton [thylakoidLumen] + 2 Plastoquinol-9 [chloroplast] | several | 1.10.3.9 | ATZin9_CG10200 and ATZin9_CG10860 and ATZin9_CG10870 and ATZin9_CG11200 and AtCg00070 and AtCg00080 and AtCg00220 and AtCg00270 and AtCg00300 and AtCg00550 and AtCg00560 and AtCg00570 and AtCg00580 and AtCg00690 and AtCg00700 and ATZin9_1G15510 and ATZin9_1G42340 and ATZin9_1G59980 and ATZin9_1G70640 and ATZin9_2G15290 and ATZin9_2G30920 and ATZin9_3G30300 and ATZin9_4G14790 and ATZin9_5G64690 | -
photosystem II | 2 H2O, water [chloroplast] + 4 H+, proton [chloroplast] + 4 Photon [chloroplast] + 2 Plastoquinone-9 [chloroplast] -> O2, oxygen [chloroplast] + 4 H+, proton [thylakoidLumen] + 2 Plastoquinol-9 [chloroplast] | several | 1.10.3.9 | ATZin9_CG10200 and ATZin9_CG10800 and ATZin9_CG10930 and ATZin9_CG11200 and AtCg00070 and AtCg00080 and AtCg00220 and AtCg00270 and AtCg00300 and AtCg00550 and AtCg00560 and AtCg00570 and AtCg00580 and AtCg00690 and AtCg00700 and ATZin9_1G15510 and ATZin9_1G42340 and ATZin9_1G59980 and ATZin9_1G70640 and ATZin9_2G15290 and ATZin9_2G30920 and ATZin9_3G30300 and ATZin9_4G14790 and ATZin9_5G64690 | -
photosystem II | 2 H2O, water [chloroplast] + 4 H+, proton [chloroplast] + 4 Photon [chloroplast] + 2 Plastoquinone-9 [chloroplast] -> O2, oxygen [chloroplast] + 4 H+, proton [thylakoidLumen] + 2 Plastoquinol-9 [chloroplast] | several | 1.10.3.9 | ATZin9_CG10200 and ATZin9_CG10790 and ATZin9_CG10940 and ATZin9_CG11200 and AtCg00070 and AtCg00080 and AtCg00220 and AtCg00270 and AtCg00300 and AtCg00550 and AtCg00560 and AtCg00570 and AtCg00580 and AtCg00690 and AtCg00700 and ATZin9_1G15510 and ATZin9_1G42340 and ATZin9_1G59980 and ATZin9_1G70640 and ATZin9_2G15290 and ATZin9_2G30920 and ATZin9_3G30300 and ATZin9_4G14790 and ATZin9_5G64690 | -
photosystem II | 2 H2O, water [chloroplast] + 4 H+, proton [chloroplast] + 4 Photon [chloroplast] + 2 Plastoquinone-9 [chloroplast] -> O2, oxygen [chloroplast] + 4 H+, proton [thylakoidLumen] + 2 Plastoquinol-9 [chloroplast] | several | 1.10.3.9 | ATZin9_CG10440 and ATZin9_CG10550 and ATZin9_CG10930 and ATZin9_CG11200 and AtCg00070 and AtCg00080 and AtCg00220 and AtCg00270 and AtCg00300 and AtCg00550 and AtCg00560 and AtCg00570 and AtCg00580 and AtCg00690 and AtCg00700 and ATZin9_1G15510 and ATZin9_1G42340 and ATZin9_1G59980 and ATZin9_1G70640 and ATZin9_2G15290 and ATZin9_2G30920 and ATZin9_3G30300 and ATZin9_4G14790 and ATZin9_5G64690 | -
photosystem II | 2 H2O, water [chloroplast] + 4 H+, proton [chloroplast] + 4 Photon [chloroplast] + 2 Plastoquinone-9 [chloroplast] -> O2, oxygen [chloroplast] + 4 H+, proton [thylakoidLumen] + 2 Plastoquinol-9 [chloroplast] | several | 1.10.3.9 | ATZin9_CG10440 and ATZin9_CG10540 and ATZin9_CG10940 and ATZin9_CG11200 and AtCg00070 and AtCg00080 and AtCg00220 and AtCg00270 and AtCg00300 and AtCg00550 and AtCg00560 and AtCg00570 and AtCg00580 and AtCg00690 and AtCg00700 and ATZin9_1G15510 and ATZin9_1G42340 and ATZin9_1G59980 and ATZin9_1G70640 and ATZin9_2G15290 and ATZin9_2G30920 and ATZin9_3G30300 and ATZin9_4G14790 and ATZin9_5G64690 | -
photosystem II | 2 H2O, water [chloroplast] + 4 H+, proton [chloroplast] + 4 Photon [chloroplast] + 2 Plastoquinone-9 [chloroplast] -> O2, oxygen [chloroplast] + 4 H+, proton [thylakoidLumen] + 2 Plastoquinol-9 [chloroplast] | several | 1.10.3.9 | ATZin9_CG10200 and ATZin9_CG10860 and ATZin9_CG10870 and ATZin9_CG11140 and AtCg00070 and AtCg00080 and AtCg00220 and AtCg00270 and AtCg00300 and AtCg00550 and AtCg00560 and AtCg00570 and AtCg00580 and AtCg00690 and AtCg00700 and ATZin9_1G15510 and ATZin9_1G42340 and ATZin9_1G59980 and ATZin9_1G70640 and ATZin9_2G15290 and ATZin9_2G30920 and ATZin9_3G30300 and ATZin9_4G14790 and ATZin9_5G64690 | -
photosystem II | 2 H2O, water [chloroplast] + 4 H+, proton [chloroplast] + 4 Photon [chloroplast] + 2 Plastoquinone-9 [chloroplast] -> O2, oxygen [chloroplast] + 4 H+, proton [thylakoidLumen] + 2 Plastoquinol-9 [chloroplast] | several | 1.10.3.9 | ATZin9_CG10200 and ATZin9_CG10860 and ATZin9_CG10940 and ATZin9_CG11140 and AtCg00070 and AtCg00080 and AtCg00220 and AtCg00270 and AtCg00300 and AtCg00550 and AtCg00560 and AtCg00570 and AtCg00580 and AtCg00690 and AtCg00700 and ATZin9_1G15510 and ATZin9_1G42340 and ATZin9_1G59980 and ATZin9_1G70640 and ATZin9_2G15290 and ATZin9_2G30920 and ATZin9_3G30300 and ATZin9_4G28790 and ATZin9_5G64690 | -
photosystem II | 2 H2O, water [chloroplast] + 4 H+, proton [chloroplast] + 4 Photon [chloroplast] + 2 Plastoquinone-9 [chloroplast] -> O2, oxygen [chloroplast] + 4 H+, proton [thylakoidLumen] + 2 Plastoquinol-9 [chloroplast] | several | 1.10.3.9 | ATZin9_CG10200 and ATZin9_CG10800 and ATZin9_CG10930 and ATZin9_CG11140 and AtCg00070 and AtCg00080 and AtCg00220 and AtCg00270 and AtCg00300 and AtCg00550 and AtCg00560 and AtCg00570 and AtCg00580 and AtCg00690 and AtCg00700 and ATZin9_1G15510 and ATZin9_1G42340 and ATZin9_1G59980 and ATZin9_1G70640 and ATZin9_2G15290 and ATZin9_2G30920 and ATZin9_3G30300 and ATZin9_4G14790 and ATZin9_5G64690 | -
photosystem II | 2 H2O, water [chloroplast] + 4 H+, proton [chloroplast] + 4 Photon [chloroplast] + 2 Plastoquinone-9 [chloroplast] -> O2, oxygen [chloroplast] + 4 H+, proton [thylakoidLumen] + 2 Plastoquinol-9 [chloroplast] | several | 1.10.3.9 | ATZin9_CG10200 and ATZin9_CG10790 and ATZin9_CG10940 and ATZin9_CG11140 and AtCg00070 and AtCg00080 and AtCg00220 and AtCg00270 and AtCg00300 and AtCg00550 and AtCg00560 and AtCg00570 and AtCg00580 and AtCg00690 and AtCg00700 and ATZin9_1G15510 and ATZin9_1G42340 and ATZin9_1G59980 and ATZin9_1G70640 and ATZin9_2G15290 and ATZin9_2G30920 and ATZin9_3G30300 and ATZin9_4G14790 and ATZin9_5G64690 | -
photosystem II | 2 H2O, water [chloroplast] + 4 H+, proton [chloroplast] + 4 Photon [chloroplast] + 2 Plastoquinone-9 [chloroplast] -> O2, oxygen [chloroplast] + 4 H+, proton [thylakoidLumen] + 2 Plastoquinol-9 [chloroplast] | several | 1.10.3.9 | ATZin9_CG10440 and ATZin9_CG10550 and ATZin9_CG10930 and ATZin9_CG11140 and AtCg00070 and AtCg00080 and AtCg00220 and AtCg00270 and AtCg00300 and AtCg00550 and AtCg00560 and AtCg00570 and AtCg00580 and AtCg00690 and AtCg00700 and ATZin9_1G15510 and ATZin9_1G42340 and ATZin9_1G59980 and ATZin9_1G70640 and ATZin9_2G15290 and ATZin9_2G30920 and ATZin9_3G30300 and ATZin9_4G14790 and ATZin9_5G64690 | -
photosystem II | 2 H2O, water [chloroplast] + 4 H+, proton [chloroplast] + 4 Photon [chloroplast] + 2 Plastoquinone-9 [chloroplast] -> O2, oxygen [chloroplast] + 4 H+, proton [thylakoidLumen] + 2 Plastoquinol-9 [chloroplast] | several | 1.10.3.9 | ATZin9_CG10440 and ATZin9_CG10540 and ATZin9_CG10940 and ATZin9_CG11140 and AtCg00070 and AtCg00080 and AtCg00220 and AtCg00270 and AtCg00300 and AtCg00550 and AtCg00560 and AtCg00570 and AtCg00580 and AtCg00690 and AtCg00700 and ATZin9_1G15510 and ATZin9_1G42340 and ATZin9_1G59980 and ATZin9_1G70640 and ATZin9_2G15290 and ATZin9_2G30920 and ATZin9_3G30300 and ATZin9_4G14790 and ATZin9_5G64690 | -
photosystem II | 2 H2O, water [chloroplast] + 4 H+, proton [chloroplast] + 4 Photon [chloroplast] + 2 Plastoquinone-9 [chloroplast] -> O2, oxygen [chloroplast] + 4 H+, proton [thylakoidLumen] + 2 Plastoquinol-9 [chloroplast] | several | 1.10.3.9 | ATZin9_CG10200 and ATZin9_CG10800 and ATZin9_CG10860 and ATZin9_CG11200 and AtCg00070 and AtCg00080 and AtCg00220 and AtCg00270 and AtCg00300 and AtCg00550 and AtCg00560 and AtCg00570 and AtCg00580 and AtCg00690 and AtCg00700 and ATZin9_1G15510 and ATZin9_1G42340 and ATZin9_1G59980 and ATZin9_1G70640 and ATZin9_2G15290 and ATZin9_2G30920 and ATZin9_3G30300 and ATZin9_4G14790 and ATZin9_5G64690 | -
photosystem II | 2 H2O, water [chloroplast] + 4 H+, proton [chloroplast] + 4 Photon [chloroplast] + 2 Plastoquinone-9 [chloroplast] -> O2, oxygen [chloroplast] + 4 H+, proton [thylakoidLumen] + 2 Plastoquinol-9 [chloroplast] | several | 1.10.3.9 | ATZin9_CG10200 and ATZin9_CG10790 and ATZin9_CG10870 and ATZin9_CG11200 and AtCg00070 and AtCg00080 and AtCg00220 and AtCg00270 and AtCg00300 and AtCg00550 and AtCg00560 and AtCg00570 and AtCg00580 and AtCg00690 and AtCg00700 and ATZin9_1G15510 and ATZin9_1G42340 and ATZin9_1G59980 and ATZin9_1G70640 and ATZin9_2G15290 and ATZin9_2G30920 and ATZin9_3G30300 and ATZin9_4G14790 and ATZin9_5G64690 | -
photosystem II | 2 H2O, water [chloroplast] + 4 H+, proton [chloroplast] + 4 Photon [chloroplast] + 2 Plastoquinone-9 [chloroplast] -> O2, oxygen [chloroplast] + 4 H+, proton [thylakoidLumen] + 2 Plastoquinol-9 [chloroplast] | several | 1.10.3.9 | ATZin9_CG10440 and ATZin9_CG10550 and ATZin9_CG10860 and ATZin9_CG11200 and AtCg00070 and AtCg00080 and AtCg00220 and AtCg00270 and AtCg00300 and AtCg00550 and AtCg00560 and AtCg00570 and AtCg00580 and AtCg00690 and AtCg00700 and ATZin9_1G15510 and ATZin9_1G42340 and ATZin9_1G59980 and ATZin9_1G70640 and ATZin9_2G15290 and ATZin9_2G30920 and ATZin9_3G30300 and ATZin9_4G14790 and ATZin9_5G64690 | -
photosystem II | 2 H2O, water [chloroplast] + 4 H+, proton [chloroplast] + 4 Photon [chloroplast] + 2 Plastoquinone-9 [chloroplast] -> O2, oxygen [chloroplast] + 4 H+, proton [thylakoidLumen] + 2 Plastoquinol-9 [chloroplast] | several | 1.10.3.9 | ATZin9_CG10440 and ATZin9_CG10540 and ATZin9_CG10870 and ATZin9_CG11200 and AtCg00070 and AtCg00080 and AtCg00220 and AtCg00270 and AtCg00300 and AtCg00550 and AtCg00560 and AtCg00570 and AtCg00580 and AtCg00690 and AtCg00700 and ATZin9_1G15510 and ATZin9_1G42340 and ATZin9_1G59980 and ATZin9_1G70640 and ATZin9_2G15290 and ATZin9_2G30920 and ATZin9_3G30300 and ATZin9_4G14790 and ATZin9_5G64690 | -
photosystem II | 2 H2O, water [chloroplast] + 4 H+, proton [chloroplast] + 4 Photon [chloroplast] + 2 Plastoquinone-9 [chloroplast] -> O2, oxygen [chloroplast] + 4 H+, proton [thylakoidLumen] + 2 Plastoquinol-9 [chloroplast] | several | 1.10.3.9 | ATZin9_CG10200 and ATZin9_CG10800 and ATZin9_CG10860 and ATZin9_CG11140 and AtCg00070 and AtCg00080 and AtCg00220 and AtCg00270 and AtCg00300 and AtCg00550 and AtCg00560 and AtCg00570 and AtCg00580 and AtCg00690 and AtCg00700 and ATZin9_1G15510 and ATZin9_1G42340 and ATZin9_1G59980 and ATZin9_1G70640 and ATZin9_2G15290 and ATZin9_2G30920 and ATZin9_3G30300 and ATZin9_4G14790 and ATZin9_5G64690 | -
photosystem II | 2 H2O, water [chloroplast] + 4 H+, proton [chloroplast] + 4 Photon [chloroplast] + 2 Plastoquinone-9 [chloroplast] -> O2, oxygen [chloroplast] + 4 H+, proton [thylakoidLumen] + 2 Plastoquinol-9 [chloroplast] | several | 1.10.3.9 | ATZin9_CG10200 and ATZin9_CG10790 and ATZin9_CG10870 and ATZin9_CG11140 and AtCg00070 and AtCg00080 and AtCg00220 and AtCg00270 and AtCg00300 and AtCg00550 and AtCg00560 and AtCg00570 and AtCg00580 and AtCg00690 and AtCg00700 and ATZin9_1G15510 and ATZin9_1G42340 and ATZin9_1G59980 and ATZin9_1G70640 and ATZin9_2G15290 and ATZin9_2G30920 and ATZin9_3G30300 and ATZin9_4G14790 and ATZin9_5G64690 | -
photosystem II | 2 H2O, water [chloroplast] + 4 H+, proton [chloroplast] + 4 Photon [chloroplast] + 2 Plastoquinone-9 [chloroplast] -> O2, oxygen [chloroplast] + 4 H+, proton [thylakoidLumen] + 2 Plastoquinol-9 [chloroplast] | several | 1.10.3.9 | ATZin9_CG10200 and ATZin9_CG10860 and ATZin9_CG10870 and ATZin9_CG11200 and AtCg00070 and AtCg00080 and AtCg00220 and AtCg00270 and AtCg00300 and AtCg00550 and AtCg00560 and AtCg00570 and AtCg00580 and AtCg00690 and AtCg00700 and ATZin9_1G15510 and ATZin9_1G42340 and ATZin9_1G59980 and ATZin9_1G70640 and ATZin9_2G15290 and ATZin9_2G30920 and ATZin9_3G30300 and ATZin9_4G28790 and ATZin9_5G64690 | -
photosystem II | 2 H2O, water [chloroplast] + 4 H+, proton [chloroplast] + 4 Photon [chloroplast] + 2 Plastoquinone-9 [chloroplast] -> O2, oxygen [chloroplast] + 4 H+, proton [thylakoidLumen] + 2 Plastoquinol-9 [chloroplast] | several | 1.10.3.9 | ATZin9_CG10440 and ATZin9_CG10550 and ATZin9_CG10860 and ATZin9_CG11140 and AtCg00070 and AtCg00080 and AtCg00220 and AtCg00270 and AtCg00300 and AtCg00550 and AtCg00560 and AtCg00570 and AtCg00580 and AtCg00690 and AtCg00700 and ATZin9_1G15510 and ATZin9_1G42340 and ATZin9_1G59980 and ATZin9_1G70640 and ATZin9_2G15290 and ATZin9_2G30920 and ATZin9_3G30300 and ATZin9_4G14790 and ATZin9_5G64690 | -
photosystem II | 2 H2O, water [chloroplast] + 4 H+, proton [chloroplast] + 4 Photon [chloroplast] + 2 Plastoquinone-9 [chloroplast] -> O2, oxygen [chloroplast] + 4 H+, proton [thylakoidLumen] + 2 Plastoquinol-9 [chloroplast] | several | 1.10.3.9 | ATZin9_CG10440 and ATZin9_CG10540 and ATZin9_CG10870 and ATZin9_CG11140 and AtCg00070 and AtCg00080 and AtCg00220 and AtCg00270 and AtCg00300 and AtCg00550 and AtCg00560 and AtCg00570 and AtCg00580 and AtCg00690 and AtCg00700 and ATZin9_1G15510 and ATZin9_1G42340 and ATZin9_1G59980 and ATZin9_1G70640 and ATZin9_2G15290 and ATZin9_2G30920 and ATZin9_3G30300 and ATZin9_4G14790 and ATZin9_5G64690 | -
photosystem II | 2 H2O, water [chloroplast] + 4 H+, proton [chloroplast] + 4 Photon [chloroplast] + 2 Plastoquinone-9 [chloroplast] -> O2, oxygen [chloroplast] + 4 H+, proton [thylakoidLumen] + 2 Plastoquinol-9 [chloroplast] | several | 1.10.3.9 | ATZin9_CG10200 and ATZin9_CG10790 and ATZin9_CG10800 and ATZin9_CG11200 and AtCg00070 and AtCg00080 and AtCg00220 and AtCg00270 and AtCg00300 and AtCg00550 and AtCg00560 and AtCg00570 and AtCg00580 and AtCg00690 and AtCg00700 and ATZin9_1G15510 and ATZin9_1G42340 and ATZin9_1G59980 and ATZin9_1G70640 and ATZin9_2G15290 and ATZin9_2G30920 and ATZin9_3G30300 and ATZin9_4G14790 and ATZin9_5G64690 | -
photosystem II | 2 H2O, water [chloroplast] + 4 H+, proton [chloroplast] + 4 Photon [chloroplast] + 2 Plastoquinone-9 [chloroplast] -> O2, oxygen [chloroplast] + 4 H+, proton [thylakoidLumen] + 2 Plastoquinol-9 [chloroplast] | several | 1.10.3.9 | ATZin9_CG10440 and ATZin9_CG10550 and ATZin9_CG10790 and ATZin9_CG11200 and AtCg00070 and AtCg00080 and AtCg00220 and AtCg00270 and AtCg00300 and AtCg00550 and AtCg00560 and AtCg00570 and AtCg00580 and AtCg00690 and AtCg00700 and ATZin9_1G15510 and ATZin9_1G42340 and ATZin9_1G59980 and ATZin9_1G70640 and ATZin9_2G15290 and ATZin9_2G30920 and ATZin9_3G30300 and ATZin9_4G14790 and ATZin9_5G64690 | -
photosystem II | 2 H2O, water [chloroplast] + 4 H+, proton [chloroplast] + 4 Photon [chloroplast] + 2 Plastoquinone-9 [chloroplast] -> O2, oxygen [chloroplast] + 4 H+, proton [thylakoidLumen] + 2 Plastoquinol-9 [chloroplast] | several | 1.10.3.9 | ATZin9_CG10440 and ATZin9_CG10540 and ATZin9_CG10800 and ATZin9_CG11200 and AtCg00070 and AtCg00080 and AtCg00220 and AtCg00270 and AtCg00300 and AtCg00550 and AtCg00560 and AtCg00570 and AtCg00580 and AtCg00690 and AtCg00700 and ATZin9_1G15510 and ATZin9_1G42340 and ATZin9_1G59980 and ATZin9_1G70640 and ATZin9_2G15290 and ATZin9_2G30920 and ATZin9_3G30300 and ATZin9_4G14790 and ATZin9_5G64690 | -
photosystem II | 2 H2O, water [chloroplast] + 4 H+, proton [chloroplast] + 4 Photon [chloroplast] + 2 Plastoquinone-9 [chloroplast] -> O2, oxygen [chloroplast] + 4 H+, proton [thylakoidLumen] + 2 Plastoquinol-9 [chloroplast] | several | 1.10.3.9 | ATZin9_CG10200 and ATZin9_CG10790 and ATZin9_CG10800 and ATZin9_CG11140 and AtCg00070 and AtCg00080 and AtCg00220 and AtCg00270 and AtCg00300 and AtCg00550 and AtCg00560 and AtCg00570 and AtCg00580 and AtCg00690 and AtCg00700 and ATZin9_1G15510 and ATZin9_1G42340 and ATZin9_1G59980 and ATZin9_1G70640 and ATZin9_2G15290 and ATZin9_2G30920 and ATZin9_3G30300 and ATZin9_4G14790 and ATZin9_5G64690 | -
photosystem II | 2 H2O, water [chloroplast] + 4 H+, proton [chloroplast] + 4 Photon [chloroplast] + 2 Plastoquinone-9 [chloroplast] -> O2, oxygen [chloroplast] + 4 H+, proton [thylakoidLumen] + 2 Plastoquinol-9 [chloroplast] | several | 1.10.3.9 | ATZin9_CG10440 and ATZin9_CG10550 and ATZin9_CG10790 and ATZin9_CG11140 and AtCg00070 and AtCg00080 and AtCg00220 and AtCg00270 and AtCg00300 and AtCg00550 and AtCg00560 and AtCg00570 and AtCg00580 and AtCg00690 and AtCg00700 and ATZin9_1G15510 and ATZin9_1G42340 and ATZin9_1G59980 and ATZin9_1G70640 and ATZin9_2G15290 and ATZin9_2G30920 and ATZin9_3G30300 and ATZin9_4G14790 and ATZin9_5G64690 | -
photosystem II | 2 H2O, water [chloroplast] + 4 H+, proton [chloroplast] + 4 Photon [chloroplast] + 2 Plastoquinone-9 [chloroplast] -> O2, oxygen [chloroplast] + 4 H+, proton [thylakoidLumen] + 2 Plastoquinol-9 [chloroplast] | several | 1.10.3.9 | ATZin9_CG10440 and ATZin9_CG10540 and ATZin9_CG10800 and ATZin9_CG11140 and AtCg00070 and AtCg00080 and AtCg00220 and AtCg00270 and AtCg00300 and AtCg00550 and AtCg00560 and AtCg00570 and AtCg00580 and AtCg00690 and AtCg00700 and ATZin9_1G15510 and ATZin9_1G42340 and ATZin9_1G59980 and ATZin9_1G70640 and ATZin9_2G15290 and ATZin9_2G30920 and ATZin9_3G30300 and ATZin9_4G14790 and ATZin9_5G64690 | -
photosystem II | 2 H2O, water [chloroplast] + 4 H+, proton [chloroplast] + 4 Photon [chloroplast] + 2 Plastoquinone-9 [chloroplast] -> O2, oxygen [chloroplast] + 4 H+, proton [thylakoidLumen] + 2 Plastoquinol-9 [chloroplast] | several | 1.10.3.9 | ATZin9_CG10330 and ATZin9_CG10440 and ATZin9_CG10930 and ATZin9_CG11200 and AtCg00070 and AtCg00080 and AtCg00220 and AtCg00270 and AtCg00300 and AtCg00550 and AtCg00560 and AtCg00570 and AtCg00580 and AtCg00690 and AtCg00700 and ATZin9_1G15510 and ATZin9_1G42340 and ATZin9_1G59980 and ATZin9_1G70640 and ATZin9_2G15290 and ATZin9_2G30920 and ATZin9_3G30300 and ATZin9_4G14790 and ATZin9_5G64690 | -
photosystem II | 2 H2O, water [chloroplast] + 4 H+, proton [chloroplast] + 4 Photon [chloroplast] + 2 Plastoquinone-9 [chloroplast] -> O2, oxygen [chloroplast] + 4 H+, proton [thylakoidLumen] + 2 Plastoquinol-9 [chloroplast] | several | 1.10.3.9 | ATZin9_CG10320 and ATZin9_CG10440 and ATZin9_CG10940 and ATZin9_CG11200 and AtCg00070 and AtCg00080 and AtCg00220 and AtCg00270 and AtCg00300 and AtCg00550 and AtCg00560 and AtCg00570 and AtCg00580 and AtCg00690 and AtCg00700 and ATZin9_1G15510 and ATZin9_1G42340 and ATZin9_1G59980 and ATZin9_1G70640 and ATZin9_2G15290 and ATZin9_2G30920 and ATZin9_3G30300 and ATZin9_4G14790 and ATZin9_5G64690 | -
photosystem II | 2 H2O, water [chloroplast] + 4 H+, proton [chloroplast] + 4 Photon [chloroplast] + 2 Plastoquinone-9 [chloroplast] -> O2, oxygen [chloroplast] + 4 H+, proton [thylakoidLumen] + 2 Plastoquinol-9 [chloroplast] | several | 1.10.3.9 | ATZin9_CG10200 and ATZin9_CG10800 and ATZin9_CG10930 and ATZin9_CG11200 and AtCg00070 and AtCg00080 and AtCg00220 and AtCg00270 and AtCg00300 and AtCg00550 and AtCg00560 and AtCg00570 and AtCg00580 and AtCg00690 and AtCg00700 and ATZin9_1G15510 and ATZin9_1G42340 and ATZin9_1G59980 and ATZin9_1G70640 and ATZin9_2G15290 and ATZin9_2G30920 and ATZin9_3G30300 and ATZin9_4G28790 and ATZin9_5G64690 | -
photosystem II | 2 H2O, water [chloroplast] + 4 H+, proton [chloroplast] + 4 Photon [chloroplast] + 2 Plastoquinone-9 [chloroplast] -> O2, oxygen [chloroplast] + 4 H+, proton [thylakoidLumen] + 2 Plastoquinol-9 [chloroplast] | several | 1.10.3.9 | ATZin9_CG10200 and ATZin9_CG10550 and ATZin9_CG10930 and ATZin9_CG11200 and AtCg00070 and AtCg00080 and AtCg00220 and AtCg00270 and AtCg00300 and AtCg00550 and AtCg00560 and AtCg00570 and AtCg00580 and AtCg00690 and AtCg00700 and ATZin9_1G15510 and ATZin9_1G42340 and ATZin9_1G59980 and ATZin9_1G70640 and ATZin9_2G15290 and ATZin9_2G30920 and ATZin9_3G30300 and ATZin9_4G14790 and ATZin9_5G64690 | -
photosystem II | 2 H2O, water [chloroplast] + 4 H+, proton [chloroplast] + 4 Photon [chloroplast] + 2 Plastoquinone-9 [chloroplast] -> O2, oxygen [chloroplast] + 4 H+, proton [thylakoidLumen] + 2 Plastoquinol-9 [chloroplast] | several | 1.10.3.9 | ATZin9_CG10200 and ATZin9_CG10540 and ATZin9_CG10940 and ATZin9_CG11200 and AtCg00070 and AtCg00080 and AtCg00220 and AtCg00270 and AtCg00300 and AtCg00550 and AtCg00560 and AtCg00570 and AtCg00580 and AtCg00690 and AtCg00700 and ATZin9_1G15510 and ATZin9_1G42340 and ATZin9_1G59980 and ATZin9_1G70640 and ATZin9_2G15290 and ATZin9_2G30920 and ATZin9_3G30300 and ATZin9_4G14790 and ATZin9_5G64690 | -
photosystem II | 2 H2O, water [chloroplast] + 4 H+, proton [chloroplast] + 4 Photon [chloroplast] + 2 Plastoquinone-9 [chloroplast] -> O2, oxygen [chloroplast] + 4 H+, proton [thylakoidLumen] + 2 Plastoquinol-9 [chloroplast] | several | 1.10.3.9 | ATZin9_CG10330 and ATZin9_CG10440 and ATZin9_CG10930 and ATZin9_CG11140 and AtCg00070 and AtCg00080 and AtCg00220 and AtCg00270 and AtCg00300 and AtCg00550 and AtCg00560 and AtCg00570 and AtCg00580 and AtCg00690 and AtCg00700 and ATZin9_1G15510 and ATZin9_1G42340 and ATZin9_1G59980 and ATZin9_1G70640 and ATZin9_2G15290 and ATZin9_2G30920 and ATZin9_3G30300 and ATZin9_4G14790 and ATZin9_5G64690 | -
photosystem II | 2 H2O, water [chloroplast] + 4 H+, proton [chloroplast] + 4 Photon [chloroplast] + 2 Plastoquinone-9 [chloroplast] -> O2, oxygen [chloroplast] + 4 H+, proton [thylakoidLumen] + 2 Plastoquinol-9 [chloroplast] | several | 1.10.3.9 | ATZin9_CG10320 and ATZin9_CG10440 and ATZin9_CG10940 and ATZin9_CG11140 and AtCg00070 and AtCg00080 and AtCg00220 and AtCg00270 and AtCg00300 and AtCg00550 and AtCg00560 and AtCg00570 and AtCg00580 and AtCg00690 and AtCg00700 and ATZin9_1G15510 and ATZin9_1G42340 and ATZin9_1G59980 and ATZin9_1G70640 and ATZin9_2G15290 and ATZin9_2G30920 and ATZin9_3G30300 and ATZin9_4G14790 and ATZin9_5G64690 | -
photosystem II | 2 H2O, water [chloroplast] + 4 H+, proton [chloroplast] + 4 Photon [chloroplast] + 2 Plastoquinone-9 [chloroplast] -> O2, oxygen [chloroplast] + 4 H+, proton [thylakoidLumen] + 2 Plastoquinol-9 [chloroplast] | several | 1.10.3.9 | ATZin9_CG10330 and ATZin9_CG10440 and ATZin9_CG10860 and ATZin9_CG11200 and AtCg00070 and AtCg00080 and AtCg00220 and AtCg00270 and AtCg00300 and AtCg00550 and AtCg00560 and AtCg00570 and AtCg00580 and AtCg00690 and AtCg00700 and ATZin9_1G15510 and ATZin9_1G42340 and ATZin9_1G59980 and ATZin9_1G70640 and ATZin9_2G15290 and ATZin9_2G30920 and ATZin9_3G30300 and ATZin9_4G14790 and ATZin9_5G64690 | -
photosystem II | 2 H2O, water [chloroplast] + 4 H+, proton [chloroplast] + 4 Photon [chloroplast] + 2 Plastoquinone-9 [chloroplast] -> O2, oxygen [chloroplast] + 4 H+, proton [thylakoidLumen] + 2 Plastoquinol-9 [chloroplast] | several | 1.10.3.9 | ATZin9_CG10320 and ATZin9_CG10440 and ATZin9_CG10870 and ATZin9_CG11200 and AtCg00070 and AtCg00080 and AtCg00220 and AtCg00270 and AtCg00300 and AtCg00550 and AtCg00560 and AtCg00570 and AtCg00580 and AtCg00690 and AtCg00700 and ATZin9_1G15510 and ATZin9_1G42340 and ATZin9_1G59980 and ATZin9_1G70640 and ATZin9_2G15290 and ATZin9_2G30920 and ATZin9_3G30300 and ATZin9_4G14790 and ATZin9_5G64690 | -
photosystem II | 2 H2O, water [chloroplast] + 4 H+, proton [chloroplast] + 4 Photon [chloroplast] + 2 Plastoquinone-9 [chloroplast] -> O2, oxygen [chloroplast] + 4 H+, proton [thylakoidLumen] + 2 Plastoquinol-9 [chloroplast] | several | 1.10.3.9 | ATZin9_CG10200 and ATZin9_CG10550 and ATZin9_CG10930 and ATZin9_CG11140 and AtCg00070 and AtCg00080 and AtCg00220 and AtCg00270 and AtCg00300 and AtCg00550 and AtCg00560 and AtCg00570 and AtCg00580 and AtCg00690 and AtCg00700 and ATZin9_1G15510 and ATZin9_1G42340 and ATZin9_1G59980 and ATZin9_1G70640 and ATZin9_2G15290 and ATZin9_2G30920 and ATZin9_3G30300 and ATZin9_4G14790 and ATZin9_5G64690 | -
photosystem II | 2 H2O, water [chloroplast] + 4 H+, proton [chloroplast] + 4 Photon [chloroplast] + 2 Plastoquinone-9 [chloroplast] -> O2, oxygen [chloroplast] + 4 H+, proton [thylakoidLumen] + 2 Plastoquinol-9 [chloroplast] | several | 1.10.3.9 | ATZin9_CG10200 and ATZin9_CG10540 and ATZin9_CG10940 and ATZin9_CG11140 and AtCg00070 and AtCg00080 and AtCg00220 and AtCg00270 and AtCg00300 and AtCg00550 and AtCg00560 and AtCg00570 and AtCg00580 and AtCg00690 and AtCg00700 and ATZin9_1G15510 and ATZin9_1G42340 and ATZin9_1G59980 and ATZin9_1G70640 and ATZin9_2G15290 and ATZin9_2G30920 and ATZin9_3G30300 and ATZin9_4G14790 and ATZin9_5G64690 | -
photosystem II | 2 H2O, water [chloroplast] + 4 H+, proton [chloroplast] + 4 Photon [chloroplast] + 2 Plastoquinone-9 [chloroplast] -> O2, oxygen [chloroplast] + 4 H+, proton [thylakoidLumen] + 2 Plastoquinol-9 [chloroplast] | several | 1.10.3.9 | ATZin9_CG10200 and ATZin9_CG10550 and ATZin9_CG10860 and ATZin9_CG11200 and AtCg00070 and AtCg00080 and AtCg00220 and AtCg00270 and AtCg00300 and AtCg00550 and AtCg00560 and AtCg00570 and AtCg00580 and AtCg00690 and AtCg00700 and ATZin9_1G15510 and ATZin9_1G42340 and ATZin9_1G59980 and ATZin9_1G70640 and ATZin9_2G15290 and ATZin9_2G30920 and ATZin9_3G30300 and ATZin9_4G14790 and ATZin9_5G64690 | -
photosystem II | 2 H2O, water [chloroplast] + 4 H+, proton [chloroplast] + 4 Photon [chloroplast] + 2 Plastoquinone-9 [chloroplast] -> O2, oxygen [chloroplast] + 4 H+, proton [thylakoidLumen] + 2 Plastoquinol-9 [chloroplast] | several | 1.10.3.9 | ATZin9_CG10200 and ATZin9_CG10540 and ATZin9_CG10870 and ATZin9_CG11200 and AtCg00070 and AtCg00080 and AtCg00220 and AtCg00270 and AtCg00300 and AtCg00550 and AtCg00560 and AtCg00570 and AtCg00580 and AtCg00690 and AtCg00700 and ATZin9_1G15510 and ATZin9_1G42340 and ATZin9_1G59980 and ATZin9_1G70640 and ATZin9_2G15290 and ATZin9_2G30920 and ATZin9_3G30300 and ATZin9_4G14790 and ATZin9_5G64690 | -
photosystem II | 2 H2O, water [chloroplast] + 4 H+, proton [chloroplast] + 4 Photon [chloroplast] + 2 Plastoquinone-9 [chloroplast] -> O2, oxygen [chloroplast] + 4 H+, proton [thylakoidLumen] + 2 Plastoquinol-9 [chloroplast] | several | 1.10.3.9 | ATZin9_CG10200 and ATZin9_CG10790 and ATZin9_CG10940 and ATZin9_CG11200 and AtCg00070 and AtCg00080 and AtCg00220 and AtCg00270 and AtCg00300 and AtCg00550 and AtCg00560 and AtCg00570 and AtCg00580 and AtCg00690 and AtCg00700 and ATZin9_1G15510 and ATZin9_1G42340 and ATZin9_1G59980 and ATZin9_1G70640 and ATZin9_2G15290 and ATZin9_2G30920 and ATZin9_3G30300 and ATZin9_4G28790 and ATZin9_5G64690 | -
photosystem II | 2 H2O, water [chloroplast] + 4 H+, proton [chloroplast] + 4 Photon [chloroplast] + 2 Plastoquinone-9 [chloroplast] -> O2, oxygen [chloroplast] + 4 H+, proton [thylakoidLumen] + 2 Plastoquinol-9 [chloroplast] | several | 1.10.3.9 | ATZin9_CG10330 and ATZin9_CG10440 and ATZin9_CG10860 and ATZin9_CG11140 and AtCg00070 and AtCg00080 and AtCg00220 and AtCg00270 and AtCg00300 and AtCg00550 and AtCg00560 and AtCg00570 and AtCg00580 and AtCg00690 and AtCg00700 and ATZin9_1G15510 and ATZin9_1G42340 and ATZin9_1G59980 and ATZin9_1G70640 and ATZin9_2G15290 and ATZin9_2G30920 and ATZin9_3G30300 and ATZin9_4G14790 and ATZin9_5G64690 | -
photosystem II | 2 H2O, water [chloroplast] + 4 H+, proton [chloroplast] + 4 Photon [chloroplast] + 2 Plastoquinone-9 [chloroplast] -> O2, oxygen [chloroplast] + 4 H+, proton [thylakoidLumen] + 2 Plastoquinol-9 [chloroplast] | several | 1.10.3.9 | ATZin9_CG10320 and ATZin9_CG10440 and ATZin9_CG10870 and ATZin9_CG11140 and AtCg00070 and AtCg00080 and AtCg00220 and AtCg00270 and AtCg00300 and AtCg00550 and AtCg00560 and AtCg00570 and AtCg00580 and AtCg00690 and AtCg00700 and ATZin9_1G15510 and ATZin9_1G42340 and ATZin9_1G59980 and ATZin9_1G70640 and ATZin9_2G15290 and ATZin9_2G30920 and ATZin9_3G30300 and ATZin9_4G14790 and ATZin9_5G64690 | -
photosystem II | 2 H2O, water [chloroplast] + 4 H+, proton [chloroplast] + 4 Photon [chloroplast] + 2 Plastoquinone-9 [chloroplast] -> O2, oxygen [chloroplast] + 4 H+, proton [thylakoidLumen] + 2 Plastoquinol-9 [chloroplast] | several | 1.10.3.9 | ATZin9_CG10330 and ATZin9_CG10440 and ATZin9_CG10790 and ATZin9_CG11200 and AtCg00070 and AtCg00080 and AtCg00220 and AtCg00270 and AtCg00300 and AtCg00550 and AtCg00560 and AtCg00570 and AtCg00580 and AtCg00690 and AtCg00700 and ATZin9_1G15510 and ATZin9_1G42340 and ATZin9_1G59980 and ATZin9_1G70640 and ATZin9_2G15290 and ATZin9_2G30920 and ATZin9_3G30300 and ATZin9_4G14790 and ATZin9_5G64690 | -
photosystem II | 2 H2O, water [chloroplast] + 4 H+, proton [chloroplast] + 4 Photon [chloroplast] + 2 Plastoquinone-9 [chloroplast] -> O2, oxygen [chloroplast] + 4 H+, proton [thylakoidLumen] + 2 Plastoquinol-9 [chloroplast] | several | 1.10.3.9 | ATZin9_CG10320 and ATZin9_CG10440 and ATZin9_CG10800 and ATZin9_CG11200 and AtCg00070 and AtCg00080 and AtCg00220 and AtCg00270 and AtCg00300 and AtCg00550 and AtCg00560 and AtCg00570 and AtCg00580 and AtCg00690 and AtCg00700 and ATZin9_1G15510 and ATZin9_1G42340 and ATZin9_1G59980 and ATZin9_1G70640 and ATZin9_2G15290 and ATZin9_2G30920 and ATZin9_3G30300 and ATZin9_4G14790 and ATZin9_5G64690 | -
photosystem II | 2 H2O, water [chloroplast] + 4 H+, proton [chloroplast] + 4 Photon [chloroplast] + 2 Plastoquinone-9 [chloroplast] -> O2, oxygen [chloroplast] + 4 H+, proton [thylakoidLumen] + 2 Plastoquinol-9 [chloroplast] | several | 1.10.3.9 | ATZin9_CG10200 and ATZin9_CG10550 and ATZin9_CG10860 and ATZin9_CG11140 and AtCg00070 and AtCg00080 and AtCg00220 and AtCg00270 and AtCg00300 and AtCg00550 and AtCg00560 and AtCg00570 and AtCg00580 and AtCg00690 and AtCg00700 and ATZin9_1G15510 and ATZin9_1G42340 and ATZin9_1G59980 and ATZin9_1G70640 and ATZin9_2G15290 and ATZin9_2G30920 and ATZin9_3G30300 and ATZin9_4G14790 and ATZin9_5G64690 | -
photosystem II | 2 H2O, water [chloroplast] + 4 H+, proton [chloroplast] + 4 Photon [chloroplast] + 2 Plastoquinone-9 [chloroplast] -> O2, oxygen [chloroplast] + 4 H+, proton [thylakoidLumen] + 2 Plastoquinol-9 [chloroplast] | several | 1.10.3.9 | ATZin9_CG10200 and ATZin9_CG10540 and ATZin9_CG10870 and ATZin9_CG11140 and AtCg00070 and AtCg00080 and AtCg00220 and AtCg00270 and AtCg00300 and AtCg00550 and AtCg00560 and AtCg00570 and AtCg00580 and AtCg00690 and AtCg00700 and ATZin9_1G15510 and ATZin9_1G42340 and ATZin9_1G59980 and ATZin9_1G70640 and ATZin9_2G15290 and ATZin9_2G30920 and ATZin9_3G30300 and ATZin9_4G14790 and ATZin9_5G64690 | -
photosystem II | 2 H2O, water [chloroplast] + 4 H+, proton [chloroplast] + 4 Photon [chloroplast] + 2 Plastoquinone-9 [chloroplast] -> O2, oxygen [chloroplast] + 4 H+, proton [thylakoidLumen] + 2 Plastoquinol-9 [chloroplast] | several | 1.10.3.9 | ATZin9_CG10200 and ATZin9_CG10550 and ATZin9_CG10790 and ATZin9_CG11200 and AtCg00070 and AtCg00080 and AtCg00220 and AtCg00270 and AtCg00300 and AtCg00550 and AtCg00560 and AtCg00570 and AtCg00580 and AtCg00690 and AtCg00700 and ATZin9_1G15510 and ATZin9_1G42340 and ATZin9_1G59980 and ATZin9_1G70640 and ATZin9_2G15290 and ATZin9_2G30920 and ATZin9_3G30300 and ATZin9_4G14790 and ATZin9_5G64690 | -

Subsystem: Lightreactions